Phosphate and sulfur in Sphingomonas paucimobilis NBRC 13935
Subsystem of EMBL GEMs Sphingomonas paucimobilis NBRC 13935, a genome-scale metabolic model of Sphingomonas paucimobilis NBRC 13935. It holds 7 reactions and 1 gene.
The model file names no subsystems; reactions are grouped by the subsystem or pathway that their identifiers have in BiGG, VMH, KEGG or MetaCyc, so a group may be only a fragment of its pathway.

1. FMN dependent monooxygenase  ethanesulfonate
   O2 + Ethanesulfonate + Flavin mononucleotide reduced → Acetaldehyde + FMN + H+ + H2O + Sulfite  (cytosol)
   Genes: ssuD

2. FmnRD dependent monooxygenase  methanesulfonate
   Methanesulfonate + O2 + Flavin mononucleotide reduced → Formaldehyde + FMN + H+ + H2O + Sulfite  (cytosol)
   Genes: ssuD

3. FMN dependent monooxygenase  butanesulfonate
   O2 + Butanesulfonate + Flavin mononucleotide reduced → Butanal + FMN + H+ + H2O + Sulfite  (cytosol)
   Genes: ssuD

4. FMN dependent monooxygenase  hexanesulfonate
   O2 + Flavin mononucleotide reduced + Hexanesulfonate → FMN + H+ + H2O + Sulfite + Hexanal  (cytosol)
   Genes: ssuD

5. FMN dependent monooxygenase  taurine
   O2 + Taurine + Flavin mononucleotide reduced → FMN + H+ + H2O + Sulfite + Aminoacetaldehyde  (cytosol)
   Genes: ssuD

6. FMN dependent monooxygenase  sulfoacetate
   O2 + Flavin mononucleotide reduced + Sulfoacetate → FMN + Glyoxylate + H+ + H2O + Sulfite  (cytosol)
   Genes: ssuD

7. FMN dependent monooxygenase  isethionate
   O2 + Flavin mononucleotide reduced + Isethionate → FMN + Glycolaldehyde + H+ + H2O + Sulfite  (cytosol)
   Genes: ssuD